Model Exported from COBRA Toolbox (emilpaulitz/PCM): MetaCyc:assimilatory sulfate reduction II
Organism: an organism or community that the file does not name
3 reactions and 7 genes.

1. APS reductase (APSR_h), EC 1.8.4.9
   2 Glutathione + Adenosine 5-phosphosulfate → Adenosine 5-monophosphate + 2 H+, proton + Sulfite + Glutathione disulfide  (chloroplast)
   Genes: ATKyr_1_1G55160 or ATKyr_1_4G14930 or ATKyr_1_4G29420

2. ATP sulfurylase (ATPSL_h), EC 2.7.7.4
   Adenosine 5-triphosphate + Sulfate + H+, proton → Diphosphate, Pyrophosphate + Adenosine 5-phosphosulfate  (chloroplast)
   Genes: ATKyr_1_3G32100 or ATKyr_1_4G21940 or ATKyr_1_5G43000

3. SO3 reductase (SO3R_h), EC 1.8.7.1
   7 H+, proton + Sulfite + 6 Reduced ferredoxin → 3 H2O, water + 6 Oxidized ferredoxin + Hydrosulfide  (chloroplast)
   Genes: ATKyr_1_5G13370

Genes: ATKyr_1_1G55160, ATKyr_1_4G14930, ATKyr_1_4G29420, ATKyr_1_3G32100, ATKyr_1_4G21940, ATKyr_1_5G43000, ATKyr_1_5G13370